iCTH775 (maranasgroup/iCTH669): Pyrimidine metabolism
Organism: an organism or community that the file does not name
18 reactions and 5 genes.
The model file names no subsystems; reactions are grouped by the subsystem or pathway that their identifiers have in BiGG, VMH, KEGG or MetaCyc, so a group may be only a fragment of its pathway.

- Cytidine_c + ITP_c => CMP_c + H plus c + IDP_c in the cytosol. ITP:cytidine 5'-phosphotransferase (EC 2.7.1.48), encoded by CLO1313_RS09560_CDS_1 [CLO1313_RS09560].
- CTP_c + H2O_c + H plus c => NH3_c + UTP_c in the cytosol. DCTP deaminase (EC 3.5.4.13), encoded by Cthe_1477. Closed in the default model.
- dCMP_c + H2O_c + H plus c <=> dUMP_c + NH3_c in the cytosol. DCMP deaminase (EC 3.5.4.12), encoded by Cthe_2599.
- Cytidine_c + UTP_c => CMP_c + H plus c + UDP_c in the cytosol. UTP:cytidine 5'-phosphotransferase (EC 2.7.1.48), encoded by CLO1313_RS09560_CDS_1 [CLO1313_RS09560].
- S Dihydroorotate c + H2O_c <=> N Carbamoyl L aspartate c + H plus c in the cytosol. Dihydroorotase (EC 3.5.2.3), encoded by CLO1313_RS06425_CDS_1 [CLO1313_RS06425].
- Uridine_c + UTP_c => H plus c + UDP_c + UMP_c in the cytosol. UTP:uridine 5'-phosphotransferase (EC 2.7.1.48), encoded by CLO1313_RS09560_CDS_1 [CLO1313_RS09560].
- ITP_c + Uridine_c => H plus c + IDP_c + UMP_c in the cytosol. Uridine kinase (ITP:Uridine) (EC 2.7.1.48), encoded by CLO1313_RS09560_CDS_1 [CLO1313_RS09560].
- Cytidine_c + dATP_c => CMP_c + dADP_c + H plus c in the cytosol. DATP:cytidine 5'-phosphotransferase (EC 2.7.1.48), encoded by CLO1313_RS09560_CDS_1 [CLO1313_RS09560].
- dATP_c + Uridine_c => dADP_c + H plus c + UMP_c in the cytosol. DATP:uridine 5'-phosphotransferase (EC 2.7.1.48), encoded by CLO1313_RS09560_CDS_1 [CLO1313_RS09560].
- dGTP_c + Uridine_c => dGDP_c + H plus c + UMP_c in the cytosol. DGTP:uridine 5'-phosphotransferase (EC 2.7.1.48), encoded by CLO1313_RS09560_CDS_1 [CLO1313_RS09560].
- Cytidine_c + dGTP_c => CMP_c + dGDP_c + H plus c in the cytosol. DGTP:cytidine 5'-phosphotransferase (EC 2.7.1.48), encoded by CLO1313_RS09560_CDS_1 [CLO1313_RS09560].
- Cytidine_c + TTP_c => CMP_c + dTDP_c + H plus c in the cytosol. DTTP:cytidine 5'-phosphotransferase (EC 2.7.1.48), encoded by CLO1313_RS09560_CDS_1 [CLO1313_RS09560].
- TTP_c + Uridine_c => dTDP_c + H plus c + UMP_c in the cytosol. DTTP:uridine 5'-phosphotransferase (EC 2.7.1.48), encoded by CLO1313_RS09560_CDS_1 [CLO1313_RS09560].
- Cytidine_c + Phosphate_c <=> Cytosine_c + Ribose 1 phosphate c in the cytosol. Pyrimidine-nucleoside phosphorylase (cytosine) (EC 2.4.2.2), encoded by CLO1313_RS07795_CDS_1 [CLO1313_RS07795].
- dCTP_c + Uridine_c => dCDP_c + H plus c + UMP_c in the cytosol. DCTP:uridine 5'-phosphotransferase (EC 2.7.1.48), encoded by CLO1313_RS09560_CDS_1 [CLO1313_RS09560].
- dUTP_c + Uridine_c => dUDP_c + H plus c + UMP_c in the cytosol. DUTP:uridine 5'-phosphotransferase (EC 2.7.1.48), encoded by CLO1313_RS09560_CDS_1 [CLO1313_RS09560].
- Cytidine_c + dCTP_c => CMP_c + dCDP_c + H plus c in the cytosol. DCTP:cytidine 5'-phosphotransferase (EC 2.7.1.48), encoded by CLO1313_RS09560_CDS_1 [CLO1313_RS09560].
- Cytidine_c + dUTP_c => CMP_c + dUDP_c + H plus c in the cytosol. DUTP:cytidine 5'-phosphotransferase (EC 2.7.1.48), encoded by CLO1313_RS09560_CDS_1 [CLO1313_RS09560].

Genes: CLO1313_RS09560_CDS_1, Cthe_1477, Cthe_2599, CLO1313_RS06425_CDS_1, CLO1313_RS07795_CDS_1